One subsystem of KBase model GCF_000196135.1, a genome-scale metabolic model of Wolinella succinogenes DSM 1740: 9 reactions and 6 genes.
The model file names no subsystems; reactions are grouped by the subsystem or pathway that their identifiers have in BiGG, VMH, KEGG or MetaCyc, so a group may be only a fragment of its pathway.

- D-Ribulose5-phosphate → Formate + H+ + 3-4-dihydroxy-2-butanone4-phosphate in the cytosol. D-ribulose 5-phosphate formate-lyase (L-3,4-dihydroxybutan-2-one 4-phosphate-forming) (EC 4.1.99.12), encoded by WS_RS05840 and WS_RS05715.
- 4--1-D-Ribitylamino-5-aminouracil + 3-4-dihydroxy-2-butanone4-phosphate ⇌ 2 H2O + Phosphate + H+ + 6-7-Dimethyl-8--1-D-ribityllumazine in the cytosol. 5-amino-6-(D-ribitylamino)uracil butanedionetransferase (EC 2.5.1.78), encoded by WS_RS01450.
- H+ + 2 6-7-Dimethyl-8--1-D-ribityllumazine → Riboflavin + 4--1-D-Ribitylamino-5-aminouracil in the cytosol. 6,7-Dimethyl-8-(1-D-ribityl)lumazine:6,7-dimethyl-8-(1-D-ribityl)lumazine 2,3-butanediyltransferase (EC 2.5.1.9), encoded by WS_RS09785.
- ATP + Riboflavin ⇌ ADP + FMN + H+ in the cytosol. ATP:riboflavin 5'-phosphotransferase (EC 2.7.1.26), encoded by WS_RS02865.
- ATP + FMN → PPi + FAD in the cytosol. ATP:FMN adenylyltransferase (EC 2.7.7.2), encoded by WS_RS02865.
- 3 H2O + GTP → PPi + Formate + 3 H+ + 2,5-Diamino-6-(5'-phosphoribosylamino)-4-pyrimidineone in the cytosol. GTP 7,8-8,9-dihydrolase (diphosphate-forming) (EC 3.5.4.25), encoded by WS_RS05840 and WS_RS05715.
- H2O + H+ + 2,5-Diamino-6-(5'-phosphoribosylamino)-4-pyrimidineone → NH3 + 5-Amino-6--5-phosphoribosylaminouracil in the cytosol. 2,5-Diamino-6-hydroxy-4-(5-phosphoribosylamino)-pyrimidine 2-aminohydrolase (EC 3.5.4.26), encoded by WS_RS09500.
- NADP + 5-Amino-6--5-phosphoribitylaminouracil ⇌ NADPH + H+ + 5-Amino-6--5-phosphoribosylaminouracil in the cytosol. 5-amino-6-(5-phosphoribitylamino)uracil:NADP+ 1'-oxidoreductase (EC 1.1.1.193), encoded by WS_RS09500.
- H2O + 5-Amino-6--5-phosphoribitylaminouracil → Phosphate + 4--1-D-Ribitylamino-5-aminouracil in the cytosol. pyrimidine phosphatase (EC 3.1.3.-, 3.1.3.104), no gene assigned.

Subsystem: Riboflavin metabolism